Drug metabolism in Homo sapiens (part 3 of 4)
Subsystem of Generic genome-scale metabolic model of Homo sapiens (QuantitativeBiology/ai-hackathon-humangem), a genome-scale metabolic model of Homo sapiens. It holds 572 reactions and 54 genes.

- 4-hydroxy-atorvastatin-lactone / para-hydroxy-atorvastatin lactone [endoplasmic reticulum] <-> 4-hydroxy-atorvastatin-lactone / para-hydroxy-atorvastatin lactone [cytosol]. 4HATVLACitr, no gene assigned.
- H2O + 4-hydroxy-atorvastatin-lactone / para-hydroxy-atorvastatin lactone -> H+ + 4-hydroxy-atorvastatin-acid / para-hydroxy-atorvastatin acid in the cytosol. conversion of 4-hydroxy-atorvastatin-lactone to its acid form in hepatocytes (EC 3.1.1.2), encoded by PON3. PMID 11038166, 14531725, 11950779.
- ATP [cytosol] + H2O [cytosol] + 4-hydroxy-atorvastatin-acid / para-hydroxy-atorvastatin acid [cytosol] -> ADP [cytosol] + H+ [cytosol] + Pi [cytosol] + 4-hydroxy-atorvastatin-acid / para-hydroxy-atorvastatin acid [extracellular]. efflux of 4-hydroxy-atorvastatin-acid into bile, encoded by ABCC2 or ABCB1. PMID 17470524, 16258024.
- 4-hydroxy-atorvastatin-acid / para-hydroxy-atorvastatin acid [cytosol] <-> 4-hydroxy-atorvastatin-acid / para-hydroxy-atorvastatin acid [extracellular]. efflux of 4-hydroxy-atorvastatin-acid into portal blood, no gene assigned. PMID 14531725, 9804052, 12036392, 18720283.
- ATP + 4-hydroxy-atorvastatin-acid / para-hydroxy-atorvastatin acid -> AMP + PPi + 4-hydroxy-atorvastatin-lactone / para-hydroxy-atorvastatin lactone in the cytosol. conversion of 4-hydroxy-atorvastatin-lactone to its acid form in hepatocytes, no gene assigned. PMID 11038166, 14531725, 11950779.
- ATP [cytosol] + H2O [cytosol] + 4-hydroxy-atorvastatin-lactone / para-hydroxy-atorvastatin lactone [cytosol] -> ADP [cytosol] + H+ [cytosol] + Pi [cytosol] + 4-hydroxy-atorvastatin-lactone / para-hydroxy-atorvastatin lactone [extracellular]. efflux of 4-hydroxy-atorvastatin-lactone into bile, encoded by ABCC2 or ABCB1. PMID 17470524, 16258024.
- 4-hydroxy-atorvastatin-lactone / para-hydroxy-atorvastatin lactone [cytosol] <-> 4-hydroxy-atorvastatin-lactone / para-hydroxy-atorvastatin lactone [extracellular]. efflux of 4-hydroxy-atorvastatin-lactone into portal blood, no gene assigned. PMID 14531725, 9804052, 12036392, 18720283.
- 4-hydroxy-atorvastatin-acid / para-hydroxy-atorvastatin acid [endoplasmic reticulum] <-> 4-hydroxy-atorvastatin-acid / para-hydroxy-atorvastatin acid [cytosol]. 4HATVACIDitr, no gene assigned.
- UDP-glucuronate + atorvastatin-lactone -> H+ + UDP + atorvastatin-lactone-ether-glucuronide / G3 in the endoplasmic reticulum. UDP glucuronosyltransferase (atorvastatin-lactone) (EC 2.4.1.17), encoded by UGT2B7 or UGT1A1 or UGT1A8 or UGT1A3 or UGT1A4. PMID 17470524.
- H2O + atorvastatin-lactone-ether-glucuronide / G3 -> glucuronate + atorvastatin-lactone in the endoplasmic reticulum. atorvastatin-lactone-ether... hydrolysis, no gene assigned. PMID 17470524.
- atorvastatin-acid [cytosol] <-> atorvastatin-acid [endoplasmic reticulum]. ATVACIDitr, no gene assigned.
- H+ + NADPH + O2 + atorvastatin-acid -> H2O + NADP+ + 2-hydroxy-atorvastatin-acid / ortho-hydroxy-atorvastatin acid in the endoplasmic reticulum. oxidation of atorvastatin acid to 2-hydroxy-atorvastatin-acid in hepatocytes (EC 1.14.13.-, 1.14.14.1), encoded by CYP3A5 or CYP2C8 or CYP3A4. PMID 14531725, 9804052, 12036392, 15998357, 16388406, 18720283.
- UDP-glucuronate + 2-hydroxy-atorvastatin-acid / ortho-hydroxy-atorvastatin acid -> UDP + 2-hydroxy-atorvastatin-acyl-glucuronide in the endoplasmic reticulum. glucuronidation of 2-hydroxy-atorvastatin-acid in hepatocytes (EC 2.4.1.17), encoded by UGT1A3 or UGT1A4. PMID 17470524, 16258024.
- 2-hydroxy-atorvastatin-acyl-glucuronide [endoplasmic reticulum] <-> 2-hydroxy-atorvastatin-acyl-glucuronide [cytosol]. 2HATVACIDGLUCitr, no gene assigned.
- ATP [cytosol] + H2O [cytosol] + 2-hydroxy-atorvastatin-acyl-glucuronide [cytosol] -> ADP [cytosol] + H+ [cytosol] + Pi [cytosol] + 2-hydroxy-atorvastatin-acyl-glucuronide [extracellular]. efflux of 2-hydroxy-atorvastatin-acyl-glucuronide into bile, encoded by ABCC2 or ABCB1. PMID 17470524, 16258024.
- 2-hydroxy-atorvastatin-acid / ortho-hydroxy-atorvastatin acid [endoplasmic reticulum] <-> 2-hydroxy-atorvastatin-acid / ortho-hydroxy-atorvastatin acid [cytosol]. 2HATVACIDitr, no gene assigned.
- ATP + 2-hydroxy-atorvastatin-acid / ortho-hydroxy-atorvastatin acid -> AMP + PPi + 2-hydroxy-atorvastatin-lactone / ortho-hydroxy-atorvastatin lactone in the cytosol. conversion of 2-hydroxy-atorvastatin-acid to its lactone form in hepatocytes, no gene assigned. PMID 11038166, 14531725, 11950779.
- H2O + 2-hydroxy-atorvastatin-lactone / ortho-hydroxy-atorvastatin lactone -> H+ + 2-hydroxy-atorvastatin-acid / ortho-hydroxy-atorvastatin acid in the cytosol. conversion of 2-hydroxy-atorvastatin-lactone to its acid form in hepatocytes (EC 3.1.1.2), encoded by PON3. PMID 11038166, 14531725, 11950779.
- ATP [cytosol] + H2O [cytosol] + 2-hydroxy-atorvastatin-acid / ortho-hydroxy-atorvastatin acid [cytosol] -> ADP [cytosol] + H+ [cytosol] + Pi [cytosol] + 2-hydroxy-atorvastatin-acid / ortho-hydroxy-atorvastatin acid [extracellular]. efflux of 2-hydroxy-atorvastatin-acid into bile, encoded by ABCC2 or ABCB1. PMID 17470524, 16258024.
- 2-hydroxy-atorvastatin-acid / ortho-hydroxy-atorvastatin acid [cytosol] <-> 2-hydroxy-atorvastatin-acid / ortho-hydroxy-atorvastatin acid [extracellular]. efflux of 2-hydroxy-atorvastatin-acid into portal blood, no gene assigned. PMID 14531725, 9804052, 12036392, 18720283.
- ATP [cytosol] + H2O [cytosol] + 2-hydroxy-atorvastatin-lactone / ortho-hydroxy-atorvastatin lactone [cytosol] -> ADP [cytosol] + H+ [cytosol] + Pi [cytosol] + 2-hydroxy-atorvastatin-lactone / ortho-hydroxy-atorvastatin lactone [extracellular]. efflux of 2-hydroxy-atorvastatin-lactone into bile, encoded by ABCC2 or ABCB1. PMID 17470524, 16258024.
- 2-hydroxy-atorvastatin-lactone / ortho-hydroxy-atorvastatin lactone [cytosol] <-> 2-hydroxy-atorvastatin-lactone / ortho-hydroxy-atorvastatin lactone [extracellular]. efflux of 2-hydroxy-atorvastatin-lactone into portal blood, no gene assigned. PMID 14531725, 9804052, 12036392, 18720283.
- H+ + NADPH + O2 + atorvastatin-acid -> H2O + NADP+ + 4-hydroxy-atorvastatin-acid / para-hydroxy-atorvastatin acid in the endoplasmic reticulum. oxidation of atorvastatin acid to 4-hydroxy-atorvastatin-acid in hepatocytes (EC 1.14.13.-, 1.14.14.1), encoded by CYP3A5 or CYP2C8 or CYP3A4. PMID 14531725, 9804052, 12036392, 15998357, 16388406, 18720283.
- UDP-glucuronate + atorvastatin-acid -> UDP + atorvastatin-acyl-glucuronide / G2 in the endoplasmic reticulum. UDP glucuronosyltransferase (atorvastatin-acid) (EC 2.4.1.17), encoded by UGT2B7 or UGT1A1 or UGT1A8 or UGT1A3 or UGT1A4. PMID 17470524.
- atorvastatin-acyl-glucuronide / G2 -> glucuronate + atorvastatin-lactone in the endoplasmic reticulum. spontaneous conversion of glucuronide (G2) to lactone form of atorvastatin, no gene assigned. PMID 17470524.
- 2 UDP-glucuronate + atorvastatin-acid -> 2 H+ + 2 UDP + atorvastatin-ether-glucuronide -G1 in the endoplasmic reticulum. UDP glucuronosyltransferase (atorvastatin-acid) (EC 2.4.1.17), encoded by UGT1A9 or UGT1A3 or UGT1A4. PMID 17470524.
- 2 H2O + atorvastatin-ether-glucuronide -G1 -> 2 glucuronate + atorvastatin-acid in the endoplasmic reticulum. atorvastatin-ether-glucuronide -G1 hydrolysis, no gene assigned. PMID 17470524.
- AKG [cytosol] + Na+ [extracellular] + Torasemide [extracellular] <-> AKG [extracellular] + Na+ [cytosol] + Torasemide [cytosol]. uptake of torasemide into hepatocytes via OAT1, encoded by SLC22A6. PMID 15039295, 16934049, 15592327, 10919840.
- Torasemide [extracellular] <-> Torasemide [cytosol]. uptake of torasemide into enterocytes via diffusion, no gene assigned.
- Torasemide [cytosol] <-> Torasemide [endoplasmic reticulum]. TMDitr, no gene assigned.
- H+ + NADPH + O2 + Torasemide -> H2O + NADP+ + Torasemide-M1 in the endoplasmic reticulum. tolyl methylhydroxylation of torasemide in hepatocytes (EC 1.14.13.-), encoded by CYP2C9. PMID 7891318, 9474471, 15592327, 16969365, 19442083.
- O2 + Torasemide-M1 -> H+ + H2O + Torasemide-M5 in the endoplasmic reticulum. oxidation of torasemide-M1 to M5 in hepatocytes (EC 1.14.13.-), encoded by CYP2C9. PMID 7891318, 9474471, 15592327, 16969365, 19442083.
- Torasemide-M5 [cytosol] <-> Torasemide-M5 [endoplasmic reticulum]. TMDM5itr, no gene assigned.
- Torasemide-M1 [endoplasmic reticulum] <-> Torasemide-M1 [cytosol]. TMDM1itr, no gene assigned.
- H+ + NADPH + O2 + Torasemide -> H2O + NADP+ + Torasemide-M3 in the endoplasmic reticulum. hydroxylation of torasemide to torasemide-M3 in hepatocytes, no gene assigned. PMID 7891318, 9474471, 15592327, 16969365, 19442083.
- Torasemide-M3 [cytosol] <-> Torasemide-M3 [endoplasmic reticulum]. TMDM3itr, no gene assigned.
- ATP [cytosol] + H2O [cytosol] + Losartan [cytosol] -> ADP [cytosol] + H+ [cytosol] + Pi [cytosol] + Losartan [extracellular]. efflux of losartan by P-gp from the enterocytes into lumen (EC 7.6.2.2), encoded by ABCB1. PMID 20103563.
- Losartan [extracellular] <-> Losartan [cytosol]. uptake of losartan via diffusion into enterocytes, no gene assigned. PMID 10725273, 18824524.
- Losartan [cytosol] <-> Losartan [endoplasmic reticulum]. LSTNitr, no gene assigned.
- O2 + Losartan -> H+ + H2O + Losartan-E3174/ losartan-M6 in the endoplasmic reticulum. oxidation of losartan to active metabolite EXP3174 (M6) in hepatocytes (EC 1.14.13.-), encoded by CYP2C9 or CYP3A4. PMID 16029066, 7736913, 1352222, 8529329, 7736926, 11408373.
- UDP-glucuronate + Losartan-E3174/ losartan-M6 -> UDP + Losartan-M4 (glucuronide derivative) in the endoplasmic reticulum. glucuronidation of losartan-M6 to losartan-M4 in hepatocytes, no gene assigned. PMID 16029066, 1352222, 18378273.
- Losartan-M4 (glucuronide derivative) [cytosol] <-> Losartan-M4 (glucuronide derivative) [endoplasmic reticulum]. LSTNM4itr, no gene assigned.
- Losartan-E3174/ losartan-M6 [endoplasmic reticulum] <-> Losartan-E3174/ losartan-M6 [cytosol]. LST4EXPitr, no gene assigned.
- UDP-glucuronate + Losartan -> UDP + Losartan-N1-glucuronide in the endoplasmic reticulum. formation of losartan-N1-glucuronide in hepatocytes (EC 2.4.1.17), encoded by UGT1A10. PMID 18378273.
- Losartan-N1-glucuronide [cytosol] <-> Losartan-N1-glucuronide [endoplasmic reticulum]. LSTN1GLUCitr, no gene assigned.
- H+ + NADPH + O2 + Losartan -> H2O + NADP+ + Losartan-M1 in the endoplasmic reticulum. oxidation of losartan to Losartan-M1 in hepatocytes (EC 1.14.13.-), encoded by CYP2C9 or CYP3A4. PMID 16029066, 1352222, 18378273.
- Losartan-M1 [cytosol] <-> Losartan-M1 [endoplasmic reticulum]. LSTNM1itr, no gene assigned.
- H+ + NADPH + O2 + Losartan -> H2O + NADP+ + Losartan-M2 in the endoplasmic reticulum. oxidation of losartan to Losartan-M2 in hepatocytes (EC 1.14.13.-), encoded by CYP2C9 or CYP3A4. PMID 16029066, 1352222, 18378273.
- Losartan-M2 [cytosol] <-> Losartan-M2 [endoplasmic reticulum]. LSTNM2itr, no gene assigned.
- H+ + NADPH + O2 + Losartan -> H2O + NADP+ + Losartan-M5 in the endoplasmic reticulum. oxidation of losartan to Losartan-M5 in hepatocytes (EC 1.14.13.-), encoded by CYP2C9 or CYP3A4. PMID 16029066, 1352222, 18378273.
- Losartan-M5 [cytosol] <-> Losartan-M5 [endoplasmic reticulum]. LSTNM5itr, no gene assigned.
- UDP-glucuronate + Losartan -> UDP + Losartan-N2-glucuronide / Losartan-M7 in the endoplasmic reticulum. UDP glucuronosyltransferase (Losartan) (EC 2.4.1.17), encoded by UGT2B7 or UGT2B17 or UGT1A9 or UGT1A1 or UGT1A8 or UGT1A10 or UGT1A3 or UGT1A7 or UGT1A4. PMID 16029066, 1352222, 18378273.
- Losartan-N2-glucuronide / Losartan-M7 [endoplasmic reticulum] <-> Losartan-N2-glucuronide / Losartan-M7 [cytosol]. LSTNM7itr, no gene assigned.
- Losartan-N2-glucuronide / Losartan-M7 [extracellular] <-> Losartan-N2-glucuronide / Losartan-M7 [cytosol]. uptake of Losartan-N2-glucuronide / Losartan-M7 into hepatocytes via diffusion, no gene assigned. PMID 16029066.
- Losartan-N1-glucuronide [cytosol] <-> Losartan-N1-glucuronide [extracellular]. efflux of Losartan-N1-glucuronide into hepatic vein, no gene assigned. PMID 9918907, 16029066, 9518174, 1352222.
- Losartan-M1 [cytosol] <-> Losartan-M1 [extracellular]. efflux of Losartan-M1 into hepatic vein, no gene assigned. PMID 9918907, 16029066, 9518174, 1352222.
- Losartan-M2 [cytosol] <-> Losartan-M2 [extracellular]. efflux of Losartan-M2 into hepatic vein, no gene assigned. PMID 9918907, 16029066, 9518174, 1352222.
- Losartan-M4 (glucuronide derivative) [cytosol] <-> Losartan-M4 (glucuronide derivative) [extracellular]. efflux of Losartan-M4 (glucuronide derivative) into hepatic vein, no gene assigned. PMID 9918907, 16029066, 9518174, 1352222.
- Losartan-M5 [cytosol] <-> Losartan-M5 [extracellular]. efflux of Losartan-M5 into hepatic vein, no gene assigned. PMID 9918907, 16029066, 9518174, 1352222.
- ATP [cytosol] + H2O [cytosol] + N-desmethyl-rosuvastatin [cytosol] -> ADP [cytosol] + H+ [cytosol] + Pi [cytosol] + N-desmethyl-rosuvastatin [extracellular]. efflux of N-desmethyl-rosuvastatin into bile (EC 7.6.2.2), encoded by ABCG2. https://link.springer.com/chapter/10.1007/978-1-4419-0840-7_2
- NADP+ + nifedipine -> H+ + NADPH + Nitropyridine metabolite of nifedipine in the cytosol. oxidation of nifepine to nitropyridine metabolite in hepatocytes, no gene assigned. PMID 3203042, 12814972, 3609112.
- Nitropyridine metabolite of nifedipine [cytosol] <-> Nitropyridine metabolite of nifedipine [extracellular]. exit of nitropyridine metabolite of nifedipine into portal vein, no gene assigned. PMID 3203042.
- Nitropyridine metabolite of nifedipine [cytosol] <-> Nitropyridine metabolite of nifedipine [endoplasmic reticulum]. NFDNPYitr, no gene assigned.
- SAH + Nitropyridine metabolite of nifedipine -> SAM + acid metabolite of nifedipine in the endoplasmic reticulum. demethylation of nitropyridine metabolite of nifedipine in hepatocytes, no gene assigned. PMID 3203042, 12814972, 3609112.
- H+ + NADPH + O2 + acid metabolite of nifedipine -> H2O + NADP+ + hydroxy metabolite of nifedipine in the endoplasmic reticulum. oxidation of acid metabolite of nifedipine in hepatocytes (EC 1.14.13.-, 1.14.14.1), encoded by CYP3A5 or CYP3A4. PMID 3203042, 12814972, 3609112.
- hydroxy metabolite of nifedipine [endoplasmic reticulum] <-> hydroxy metabolite of nifedipine [cytosol]. NFDOHitr, no gene assigned.
- H+ + hydroxy metabolite of nifedipine <-> H2O + lactone form of nifedipine in the cytosol. lactonization of hydroxy metabolite of nifedipine in hepatocytes, no gene assigned. PMID 3203042, 12814972, 3609112.
- lactone form of nifedipine [cytosol] <-> lactone form of nifedipine [extracellular]. exit of lactone form of nifedipine into portal vein, no gene assigned. PMID 3203042.
- hydroxy metabolite of nifedipine [cytosol] <-> hydroxy metabolite of nifedipine [extracellular]. exit of hydroxy metabolite of nifedipine into portal vein, no gene assigned. PMID 3203042.
- acid metabolite of nifedipine [endoplasmic reticulum] <-> acid metabolite of nifedipine [cytosol]. NFDACitr, no gene assigned.
- acid metabolite of nifedipine [cytosol] <-> acid metabolite of nifedipine [extracellular]. exit of acid metabolite of nifedipine into portal vein, no gene assigned. PMID 3203042.
- ATP [cytosol] + H2O [cytosol] + pitavastatin-M3 [cytosol] -> ADP [cytosol] + H+ [cytosol] + Pi [cytosol] + pitavastatin-M3 [extracellular]. efflux of pitavastatin-M3 into bile (EC 7.6.2.2), encoded by ABCG2. https://link.springer.com/chapter/10.1007/978-1-4419-0840-7_2
- ATP [cytosol] + H2O [cytosol] + rosuvastatin-5S-lactone [cytosol] -> ADP [cytosol] + H+ [cytosol] + Pi [cytosol] + rosuvastatin-5S-lactone [extracellular]. efflux of rosuvastatin-5S-lactone into bile (EC 7.6.2.2), encoded by ABCG2. https://link.springer.com/chapter/10.1007/978-1-4419-0840-7_2
- H2O + rosuvastatin-5S-lactone -> H+ + rosuvastatin in the cytosol. conversion of lactone to open acid form of rosuvastatin (EC 3.1.1.81), encoded by PON3. PMID 14693307, 11256847, 22108655, 11950779, 15801541.
- ATP [cytosol] + H2O [cytosol] + thiomethyl-sulphoxide-acetaminophen-glucuronide [cytosol] -> ADP [cytosol] + H+ [cytosol] + Pi [cytosol] + thiomethyl-sulphoxide-acetaminophen-glucuronide [extracellular]. efflux of thiomethyl-sulphoxide-acetaminophen-glucuronide into hepatic vein, no gene assigned. PMID 1026559, 11215692.
- 3-hydroxy-acetaminophen [cytosol] <-> 3-hydroxy-acetaminophen [endoplasmic reticulum]. 3OHACMPitr, no gene assigned.
- AM1Ac (cyclosporine) [cytosol] <-> AM1Ac (cyclosporine) [endoplasmic reticulum]. AM1ACCSitr, no gene assigned.
- AM1c-glucuronide (cyclosporine) [cytosol] <-> AM1c-glucuronide (cyclosporine) [endoplasmic reticulum]. AM1CGLCitr, no gene assigned.
- 31-O-Desmethyl,19-Hydroxy,37, 39-Epoxy-tacrolimus [cytosol] <-> 31-O-Desmethyl,19-Hydroxy,37, 39-Epoxy-tacrolimus [endoplasmic reticulum]. EPOXTACitr, no gene assigned.
- des-isopropyl-dihydro-fluvastatin-tetranor [cytosol] <-> des-isopropyl-dihydro-fluvastatin-tetranor [endoplasmic reticulum]. FVSTETitr, no gene assigned.
- UDP-glucuronate + des-isopropyl-dihydro-fluvastatin-tetranor -> H+ + UDP + des-isopropyl-dihydro-fluvastatin-tetranor-glucuronide in the endoplasmic reticulum. glucuronidation of des-isopropyl-dihydro-fluvastatin-tetranor, no gene assigned. PMID 8104114.
- des-isopropyl-dihydro-fluvastatin-tetranor-glucuronide [cytosol] <-> des-isopropyl-dihydro-fluvastatin-tetranor-glucuronide [endoplasmic reticulum]. FVSTETGLUitr, no gene assigned.
- glucuronide-thiomethyl-acetaminophen conjugate [cytosol] <-> glucuronide-thiomethyl-acetaminophen conjugate [endoplasmic reticulum]. GTACMPitr, no gene assigned.
- thiomethyl-sulphoxide-acetaminophen-glucuronide [cytosol] <-> thiomethyl-sulphoxide-acetaminophen-glucuronide [endoplasmic reticulum]. TSACMGLUCitr, no gene assigned.
- H2O2 [endoplasmic reticulum] <-> H2O2 [cytosol]. H2O2itr, encoded by AQP11 or AQP8. PMID 31546170.
- H2O + NAD+ + UDP-glucuronate -> CO2 + NADH + udp-ribose in the cytosol. UDPRIBc, no gene assigned.
- PAPS [endoplasmic reticulum] <-> PAPS [cytosol]. PAPSitr, no gene assigned.
- PAPS + acetaminophen/paracetamol -> H+ + PAP + sulphate-conjugate-acetaminophen in the cytosol. sulphation of acetaminophen in hepatocytes (EC 2.8.2.1), encoded by SULT1A1. PMID 2088871, 11535246, 9194521, 11215692.
- ATP [cytosol] + H2O [cytosol] + sulphate-conjugate-acetaminophen [cytosol] -> ADP [cytosol] + H+ [cytosol] + Pi [cytosol] + sulphate-conjugate-acetaminophen [extracellular]. efflux of acetaminophen-sulphate into hepatic vein, encoded by ABCC3 or ABCC4. PMID 17640958.
- PAPS + cyclosporine -> H+ + PAP + cyclosporine-sulphate in the cytosol. conjugation of cyclosporine with sulphate for excretion in hepatocytes, no gene assigned. PMID 8361996.
- ATP [cytosol] + H2O [cytosol] + cyclosporine-sulphate [cytosol] -> ADP [cytosol] + H+ [cytosol] + Pi [cytosol] + cyclosporine-sulphate [extracellular]. efflux of cyclosporine-sulphate into bile, no gene assigned. PMID 8361996, 8595701, 3276417, 1788988. https://link.springer.com/chapter/10.1007/978-1-4419-0840-7_2
- cyclosporine-sulphate [cytosol] <-> cyclosporine-sulphate [extracellular]. efflux of cyclosporine-sulphate into hepatic vein, no gene assigned. PMID 8361996, 8595701, 3276417, 1788988. https://link.springer.com/chapter/10.1007/978-1-4419-0840-7_2
- PAPS + thiomethyl-conjugate-acetaminophen -> H+ + PAP + sulphate-conjugate of thiomethyl-acetaminophen in the cytosol. sulphation of thiomethyl-acetaminophen conjugate in hepatocytes, no gene assigned. PMID 1026559.
- ATP [cytosol] + H2O [cytosol] + sulphate-conjugate of thiomethyl-acetaminophen [cytosol] -> ADP [cytosol] + H+ [cytosol] + Pi [cytosol] + sulphate-conjugate of thiomethyl-acetaminophen [extracellular]. efflux of sulphate-thiomethyl-acetaminophen conjugate into hepatic vein, no gene assigned. PMID 1026559, 11215692.
- PAPS + thiomethyl-sulphoxide-conjugate-acetaminophen -> H+ + PAP + thiomethyl-sulphoxide-acetaminophen-sulphate in the cytosol. sulphation of thiomethyl-sulphoxide-conjugate of acetaminophen in hepatocytes, no gene assigned. PMID 1026559.
- ATP [cytosol] + H2O [cytosol] + thiomethyl-sulphoxide-acetaminophen-sulphate [cytosol] -> ADP [cytosol] + H+ [cytosol] + Pi [cytosol] + thiomethyl-sulphoxide-acetaminophen-sulphate [extracellular]. efflux of thiomethyl-sulphoxide-acetaminophen-sulphate into hepatic vein, no gene assigned. PMID 1026559, 11215692.
- H+ + NADPH + O2 + Tacrolimus -> 12-HT or M-VI, 12-hydroxy tacrolimus + H2O + NADP+ in the endoplasmic reticulum. oxidation of tacrolimus in hepatocytes (EC 1.14.13.-, 1.14.14.1), encoded by CYP3A5 or CYP3A4. PMID 16501005, 12190331, 7536652, 1382896, 17965516.
- 12-HT or M-VI, 12-hydroxy tacrolimus [endoplasmic reticulum] <-> 12-HT or M-VI, 12-hydroxy tacrolimus [cytosol]. 12HTACRitr, no gene assigned.
- ATP [cytosol] + 12-HT or M-VI, 12-hydroxy tacrolimus [cytosol] + H2O [cytosol] -> ADP [cytosol] + 12-HT or M-VI, 12-hydroxy tacrolimus [extracellular] + H+ [cytosol] + Pi [cytosol]. efflux of 12-hydroxy tacrolimus into intestinal lumen by ABC transporter, no gene assigned. PMID 12190331.
- 12-HT or M-VI, 12-hydroxy tacrolimus [cytosol] <-> 12-HT or M-VI, 12-hydroxy tacrolimus [extracellular]. exit of 12-hydroxy tacrolimus into portal blood, no gene assigned. PMID 12676880, 8732283, 12676880.
- 13-O-desmethyl tacrolimus, 13-DMT or M-I + H+ + SAH -> 13,31-O-Didesmethyl-tacrolimus + SAM in the endoplasmic reticulum. 13-O-desmethyl tacrolimus,... to 13,31-O-Didesmethyl-tacrolimus conversion, no gene assigned. PMID 12190331, 7536652, 17965516.
- 13,31-O-Didesmethyl-tacrolimus [endoplasmic reticulum] <-> 13,31-O-Didesmethyl-tacrolimus [cytosol]. 13HTACRitr, no gene assigned.
- ATP [cytosol] + 13,31-O-Didesmethyl-tacrolimus [cytosol] + H2O [cytosol] -> ADP [cytosol] + 13,31-O-Didesmethyl-tacrolimus [extracellular] + H+ [cytosol] + Pi [cytosol]. efflux of 13,31-O-Didesmethyl-tacrolimus into bile, no gene assigned. PMID 10348790, 17965516, 12190331, 7534100.
- 13,31-O-Didesmethyl-tacrolimus [cytosol] -> 13,31-O-Didesmethyl-tacrolimus [extracellular]. exit of 13,31-O-Didesmethyl-tacrolimus into hepatic vein, no gene assigned. PMID 10348790, 17965516, 12190331, 7534100.
- H+ + SAH + 31-DMT or M-II, 31-O-desmethyl tacrolimus -> 13,31-O-Didesmethyl-tacrolimus + SAM in the endoplasmic reticulum. SAH to 13,31-O-Didesmethyl-tacrolimus conversion, no gene assigned. PMID 12190331, 7536652, 17965516.
- H+ + SAH + Tacrolimus -> 13-O-desmethyl tacrolimus, 13-DMT or M-I + SAM in the endoplasmic reticulum. demthylation of tacrolimus to 13-O-desmethyl tacrolimus in hepatocytes, no gene assigned. PMID 16501005, 12190331, 7536652, 1382896.
- 13-O-desmethyl tacrolimus, 13-DMT or M-I + H+ + SAH -> 13,15-O-didesmethyl tacrolimus + SAM in the endoplasmic reticulum. 13-O-desmethyl tacrolimus to 13,15-O-didesmethyl tacrolimus conversion, no gene assigned. PMID 16501005, 12190331, 7536652, 1382896.
- 13,15-O-didesmethyl tacrolimus [endoplasmic reticulum] <-> 13,15-O-didesmethyl tacrolimus [cytosol]. 1513TACRitr, no gene assigned.
- ATP [cytosol] + 13,15-O-didesmethyl tacrolimus [cytosol] + H2O [cytosol] -> ADP [cytosol] + 13,15-O-didesmethyl tacrolimus [extracellular] + H+ [cytosol] + Pi [cytosol]. 13,15-O-didesmethyl tacrolimus phosphorylation, no gene assigned. PMID 12190331.
- 13,15-O-didesmethyl tacrolimus [cytosol] <-> 13,15-O-didesmethyl tacrolimus [extracellular]. exit of 13,15-O-didesmethyl tacrolimus into portal blood, no gene assigned. PMID 12676880, 8732283, 12676880.
- 13-O-desmethyl tacrolimus, 13-DMT or M-I [endoplasmic reticulum] <-> 13-O-desmethyl tacrolimus, 13-DMT or M-I [cytosol]. 13DMTitr, no gene assigned.
- ATP [cytosol] + 13-O-desmethyl tacrolimus, 13-DMT or M-I [cytosol] + H2O [cytosol] -> ADP [cytosol] + 13-O-desmethyl tacrolimus, 13-DMT or M-I [extracellular] + H+ [cytosol] + Pi [cytosol]. efflux of 13-O-desmethyl tacrolimus into intestinal lumen by ABC transporter, no gene assigned. PMID 12190331.
- 13-O-desmethyl tacrolimus, 13-DMT or M-I [cytosol] <-> 13-O-desmethyl tacrolimus, 13-DMT or M-I [extracellular]. exit of 13-O-desmethyl tacrolimus into portal blood, no gene assigned. PMID 12676880, 8732283, 12676880.
- H+ + NADPH + O2 + 4-OH-midazolam -> 1,4-Dihydroxy-midazolam + H2O + NADP+ in the endoplasmic reticulum. oxidation of 4-OH-midazolam to 1,4-Dihydroxy-midazolam in hepatocytes (EC 1.14.13.-, 1.14.14.1), encoded by CYP3A5 or CYP3A4. PMID 8689807, 3196361, 8185679, 18256203, 17635335.
- 1,4-Dihydroxy-midazolam [endoplasmic reticulum] <-> 1,4-Dihydroxy-midazolam [cytosol]. 14HMDZitr, no gene assigned.
- 1,4-Dihydroxy-midazolam [cytosol] <-> 1,4-Dihydroxy-midazolam [extracellular]. efflux of 1,4-Dihydroxy-midazolam into hepatic vein, no gene assigned. PMID 18256203, 7199324.
- 1'-OH-midazolam + H+ + NADPH + O2 -> 1,4-Dihydroxy-midazolam + H2O + NADP+ in the endoplasmic reticulum. oxidation of 1-OH-midazolam to 1,4-Dihydroxy-midazolam in hepatocytes (EC 1.14.13.-, 1.14.14.1), encoded by CYP3A5 or CYP3A4. PMID 8689807, 3196361, 8185679, 18256203, 17635335.
- 15-DMT or M-III, 15-O-desmethyl tacrolimus + H+ + SAH -> 13,15-O-didesmethyl tacrolimus + SAM in the endoplasmic reticulum. 15-DMT or M-III to 13,15-O-didesmethyl tacrolimus conversion, no gene assigned. PMID 12190331, 7536652, 17965516.
- 15-DMT or M-III, 15-O-desmethyl tacrolimus + H+ + SAH -> 15,31-O-Didesmethyl-tacrolimus + SAM in the endoplasmic reticulum. 15-DMT or M-III,... to 15,31-O-Didesmethyl-tacrolimus conversion, no gene assigned. PMID 12190331, 7536652, 17965516.
- 15,31-O-Didesmethyl-tacrolimus [endoplasmic reticulum] <-> 15,31-O-Didesmethyl-tacrolimus [cytosol]. 1531TACRitr, no gene assigned.
- ATP [cytosol] + 15,31-O-Didesmethyl-tacrolimus [cytosol] + H2O [cytosol] -> ADP [cytosol] + 15,31-O-Didesmethyl-tacrolimus [extracellular] + H+ [cytosol] + Pi [cytosol]. efflux of 15, 31-O-Didesmethyl-tacrolimus into bile, no gene assigned. PMID 10348790, 17965516, 12190331, 7534100.
- 15,31-O-Didesmethyl-tacrolimus [cytosol] -> 15,31-O-Didesmethyl-tacrolimus [extracellular]. exit of 15, 31-O-Didesmethyl-tacrolimus into hepatic vein, no gene assigned. PMID 10348790, 17965516, 12190331, 7534100.
- H+ + SAH + 31-DMT or M-II, 31-O-desmethyl tacrolimus -> 15,31-O-Didesmethyl-tacrolimus + SAM in the endoplasmic reticulum. SAH to 15,31-O-Didesmethyl-tacrolimus conversion, no gene assigned. PMID 12190331, 7536652, 17965516.
- H+ + SAH + Tacrolimus -> 15-DMT or M-III, 15-O-desmethyl tacrolimus + SAM in the endoplasmic reticulum. demethylation of tacrolimus to 15-O-desmethyl tacrolimus in hepatocytes, no gene assigned. PMID 16501005, 12190331, 7536652, 1382896.
- 15-DMT or M-III, 15-O-desmethyl tacrolimus [endoplasmic reticulum] <-> 15-DMT or M-III, 15-O-desmethyl tacrolimus [cytosol]. 15DMTitr, no gene assigned.
- ATP [cytosol] + 15-DMT or M-III, 15-O-desmethyl tacrolimus [cytosol] + H2O [cytosol] -> ADP [cytosol] + 15-DMT or M-III, 15-O-desmethyl tacrolimus [extracellular] + H+ [cytosol] + Pi [cytosol]. efflux of 15-O-desmethyl tacrolimus into intestinal lumen by ABC transporter, no gene assigned. PMID 12190331.
- 15-DMT or M-III, 15-O-desmethyl tacrolimus [cytosol] <-> 15-DMT or M-III, 15-O-desmethyl tacrolimus [extracellular]. exit of 15-O-desmethyl tacrolimus into portal blood, no gene assigned. PMID 12676880, 8732283, 12676880.
- 1'-OH-midazolam + UDP-glucuronate -> 1'-OH-midazolam-glucuronide + H+ + UDP in the endoplasmic reticulum. glucuronidation of 1-OH-midazolam in enterocytes (EC 2.4.1.17), encoded by UGT2B4 or UGT2B7 or UGT1A4. PMID 17998299.
- H+ + NADPH + O2 + Midazolam -> 1'-OH-midazolam + H2O + NADP+ in the endoplasmic reticulum. oxidation of midazolam to 1-OH-midazolam in hepatocytes (EC 1.14.13.-, 1.14.14.1), encoded by CYP3A5 or CYP3A4. PMID 8689807, 3196361, 8185679, 18256203, 17635335.
- 1'-OH-midazolam [endoplasmic reticulum] <-> 1'-OH-midazolam [cytosol]. 1OHMDZitr, no gene assigned.
- 1'-OH-midazolam [cytosol] <-> 1'-OH-midazolam [extracellular]. efflux of 1-OH-midazolam into portal blood, no gene assigned. PMID 17498391.
- H+ + SAH + Tacrolimus -> SAM + 31-DMT or M-II, 31-O-desmethyl tacrolimus in the endoplasmic reticulum. demethylation of tacrolimus to 31-O-desmethyl tacrolimus in hepatocytes, no gene assigned. PMID 16501005, 12190331, 7536652, 1382896.
- 31-DMT or M-II, 31-O-desmethyl tacrolimus [endoplasmic reticulum] <-> 31-DMT or M-II, 31-O-desmethyl tacrolimus [cytosol]. 31DMTitr, no gene assigned.
- ATP [cytosol] + H2O [cytosol] + 31-DMT or M-II, 31-O-desmethyl tacrolimus [cytosol] -> ADP [cytosol] + H+ [cytosol] + Pi [cytosol] + 31-DMT or M-II, 31-O-desmethyl tacrolimus [extracellular]. efflux of 31-O-desmethyl tacrolimus into intestinal lumen by ABC transporter, no gene assigned. PMID 12190331.
- 31-DMT or M-II, 31-O-desmethyl tacrolimus [cytosol] <-> 31-DMT or M-II, 31-O-desmethyl tacrolimus [extracellular]. exit of 31-O-desmethyl tacrolimus into portal blood, no gene assigned. PMID 12676880, 8732283, 12676880.
- H2O + 3''-hydroxy-lovastatin lactone form -> H+ + 3''-hydroxy-lovastatin acid form in the cytosol. conversion of 3-hydroxy-lovastatin lactone to acid form (EC 3.1.1.2), encoded by PON3. PMID 1929403.
- ATP [cytosol] + H2O [cytosol] + 3''-hydroxy-lovastatin acid form [cytosol] -> ADP [cytosol] + H+ [cytosol] + Pi [cytosol] + 3''-hydroxy-lovastatin acid form [extracellular]. release of 3-hydroxy-lovastatin acid form into bile, no gene assigned. PMID 1929403.
- H+ + NADPH + O2 + acetaminophen/paracetamol -> H2O + NADP+ + 3-hydroxy-acetaminophen in the endoplasmic reticulum. oxidation of acetaminophen to 3-OH-acetaminophen in hepatocytes (EC 1.14.13.-), encoded by CYP2E1 or CYP2A6. PMID 27147854, 11095574.
- ATP [cytosol] + H2O [cytosol] + 4-beta-OH-gliclazide [cytosol] -> ADP [cytosol] + H+ [cytosol] + Pi [cytosol] + 4-beta-OH-gliclazide [extracellular]. excretion of 4-beta-OH-gliclazide into bile, no gene assigned. PMID 1794262.